Pathway: Two-component system - Staphylococcus schleiferi 1360-13
KEGG pathway ssch02020
Organism: Staphylococcus schleiferi 1360-13 (Prokaryotes > Bacteria > Bacilli > Staphylococcus)
The steps and any description are KEGG's general ones. This genome's genes are matched to them by orthology.
Class: Environmental Information Processing > Signal transduction

Two-component signal transduction systems enable bacteria to sense, respond, and adapt to changes in their environment or in their intracellular state. Each two-component system consists of a sensor protein-histidine kinase (HK) and a response regulator (RR). In the prototypical two-component pathway, the sensor HK phosphorylates its own conserved His residue in response to a signal(s) in the environment. Subsequently, the phosphoryl group of HK is transferred onto a specific Asp residue on the RR. The activated RR can then effect changes in cellular physiology, often by regulating gene expression. Two-component pathways thus often enable cells to sense and respond to stimuli by inducing changes in transcription.

[Interactions and regulation (reference wiring, genes placed by orthology)]
  Orthophosphate is linked to LH95_05365 [phoR] (relation type not given).
  LH95_05365 [phoR] activates LH95_05360 [phoB1] by phosphorylation.
  Potassium cation activates LH95_09920 [kdpD].
  LH95_09920 [kdpD] activates LH95_09925 [kdpE] by phosphorylation.
  LH95_09925 [kdpE] induces expression of LH95_09910 [kdpA], LH95_09905 [kdpB] and LH95_09900 [kdpC].
  LH95_00490 [desK] activates LH95_00485 [desR] by phosphorylation.
  LH95_04290 [vraS] activates LH95_04295 [vraR] by phosphorylation.
  Oxygen is linked to LH95_06315 [resE] (relation type not given).
  LH95_06315 [resE] activates LH95_06310 [resD] by phosphorylation.
  LH95_06310 [resD] induces expression of LH95_08130 [COX15].
  LH95_00135 [vicK] activates LH95_00130 [vicR] by phosphorylation.
  Oxygen is linked to LH95_02255 [nreB] (relation type not given).
  LH95_02255 [nreB] activates LH95_02260 [nreC] by phosphorylation.
  LH95_02260 [nreC] induces expression of LH95_02270 [narT], LH95_02250 [nreA], LH95_02255 [nreB], LH95_02260 [nreC], narZ, narH, LH95_02240 [narJ] and LH95_02245 [narI].
  LH95_01310 [saeS] activates LH95_01305 [saeR] by phosphorylation.
  LH95_09985 [graS] activates LH95_09990 [graR] by phosphorylation.
  LH95_09990 [graR] induces expression of LH95_06830 [mprF], LH95_08660 [dltA], LH95_08665 [dltB], LH95_08670 [dltC] and LH95_08675 [dltD].
  LH95_06615 [arlS] activates LH95_06610 [arlR] by phosphorylation.
  LH95_01570 [lytS] activates LH95_01575 [lytT] by phosphorylation.
  LH95_01575 [lytT] induces expression of LH95_01580 [lrgA] and LH95_01585 [lrgB].
  LH95_03925 [agrD] is linked to LH95_03920 [agrC] via AIP-1/AIP-2/AIP-3.
  LH95_03920 [agrC] activates LH95_03915 [agrA] by phosphorylation.
  D-Glucose 6-phosphate is linked to the complex of LH95_01420 [hptA] + LH95_01415 [hptS] (relation type not given).
  LH95_01415 [hptS] activates LH95_01410 [hptR] by phosphorylation.
  LH95_01410 [hptR] induces expression of LH95_01405 [uhpT].

[Genes]
  LH95_05365: histidine kinase [K07636; EC 2.7.13.3]
  LH95_05360: PhoP family transcriptional regulator [K07658]
  LH95_06005: thioredoxine reductase [K02040]
  LH95_08685: serine protease [K04771; EC 3.4.21.107]
  LH95_05185: serine protease [K04771; EC 3.4.21.107]
  LH95_09920: histidine kinase [K07646; EC 2.7.13.3]
  LH95_09925: PhoB family transcriptional regulator [K07667]
  LH95_09910: ATPase [K01546]
  LH95_09905: potassium ABC transporter ATPase [K01547; EC 7.2.2.6]
  LH95_09900: potassium-transporting ATPase subunit C [K01548]
  LH95_01705: transporter [K07793]
  LH95_01710: tripartite tricarboxylate transporter TctB family protein [K07794]
  LH95_01715: membrane protein [K07795]
  LH95_06315: histidine kinase [K07651; EC 2.7.13.3]
  LH95_06310: transcriptional regulator [K07775]
  LH95_08130: heme A synthase [K02259; EC 1.17.99.9]
  LH95_00135: histidine kinase [K07652; EC 2.7.13.3]
  LH95_00130: PhoP family transcriptional regulator [K07668]
  LH95_00005: chromosomal replication initiation protein [K02313]
  LH95_01310: histidine kinase [K10681; EC 2.7.13.3]
  LH95_01305: response regulator SaeR [K10682]
  LH95_09980: bacitracin ABC transporter ATP-binding protein [K11631]
  LH95_09975: bacitracin ABC transporter permease [K11632]
  LH95_09985: histidine kinase [K19077; EC 2.7.13.3]
  LH95_09990: response regulator GraR [K19078]
  LH95_08660: alanine-phosphoribitol ligase [K03367; EC 6.1.1.13]
  LH95_08665: D-alanine transfer protein DltB [K03739]
  LH95_08670: alanine-phosphoribitol ligase [K14188; EC 6.1.1.13]
  LH95_08675: DltD [K03740]
  LH95_06830: phosphatidylglycerol lysyltransferase [K14205; EC 2.3.2.3]
  LH95_06615: histidine kinase [K18940; EC 2.7.13.3]
  LH95_06610: response regulator ArlR [K18941]
  LH95_09010: kinase [K06347]
  LH95_05325: malate dehydrogenase [K00027; EC 1.1.1.38]
  LH95_01570: histidine kinase [K07704; EC 2.7.13.3]
  LH95_01575: two-component response regulator [K07705]
  LH95_01580: murein hydrolase transporter LrgA [K05338]
  LH95_01585: antiholin LrgB [K05339]
  LH95_03930: accessory gene regulator AgrB [K07813]
  LH95_03925: accessory gene regulator AgrD [K07800]
  LH95_03920: histidine kinase [K07706; EC 2.7.13.3]
  LH95_03915: histidine kinase [K07707]
  narZ (LH95_02230): nitrate reductase [K00370; EC 1.7.5.1, 1.7.99.-]
  narH (LH95_02235): nitrate reductase [K00371; EC 1.7.5.1, 1.7.99.-]
  LH95_02245: nitrate reductase [K00374; EC 1.7.5.1, 1.7.99.-]
  LH95_02240: nitrate reductase [K00373]
  LH95_01405: antiporter [K07784]
  LH95_00490: histidine kinase [K07778; EC 2.7.13.3]
  LH95_00485: transcriptional regulator [K07693]
  LH95_04290: histidine kinase [K07681; EC 2.7.13.3]
  LH95_04295: LuxR family transcriptional regulator [K07694]
  LH95_04285: transporter [K11622]
  LH95_02255: histidine kinase [K07683; EC 2.7.13.3]
  LH95_02260: LuxR family transcriptional regulator [K07696]
  LH95_02250: NreA [K10851]
  LH95_02270: nitrate transporter NarT [K10850]
  LH95_07160: glutamine synthetase [K01915; EC 6.3.1.2]
  LH95_10370: acetyl-CoA acetyltransferase [K00626; EC 2.3.1.9]
  LH95_01420: iron ABC transporter substrate-binding protein [K25211]
  LH95_01415: histidine kinase [K25212; EC 2.7.13.3]
  LH95_01410: AraC family transcriptional regulator [K25213]
  LH95_08285: cytochrome D ubiquinol oxidase subunit I [K00425; EC 7.1.1.7]
  LH95_08280: cytochrome D ubiquinol oxidase subunit II [K00426; EC 7.1.1.7]
  LH95_04315: protein tyrosine phosphatase [K25307; EC 3.1.3.48]
  LH95_03560: UDP-N-acetylglucosamine 2-epimerase [K01791; EC 5.1.3.14]
  LH95_08495: UDP-N-acetyl-D-mannosamine dehydrogenase [K02472; EC 1.1.1.336]
  LH95_00715: hypothetical protein [K01179; EC 3.2.1.4]

[Compounds on the reference map, across all species]
Oxygen; Orthophosphate; L-Glutamate; D-Glucose; Manganese; Oxaloacetate; Zinc cation; Succinate; L-Aspartate; L-Glutamine; Copper; Nitrite; D-Glucose 6-phosphate; Fumarate; (S)-Malate; Citrate; Acetoacetate; CO; Potassium cation; Nitrate; Hydrogen; Nickel; Magnesium cation; Ubiquinone; Nitric oxide; L-Noradrenaline; Nitrogen; L-Adrenaline; Menaquinone; L-Fucose; Trimethylamine N-oxide; Bacitracin; Tetrathionate; (3R)-3-Hydroxydodecanoyl-[acyl-carrier protein]; 2-Demethylmenaquinone; Fe-enterobactin; Vancomycin; Lead; Polymyxin B; N-(3-(S)-Hydroxybutyryl)homoserine lactone; 3-Hydroxy-palmitic acid methyl ester; Ramoplanin A2; Colistin sulfate; Fe3+; AI-2; 3',5'-Cyclic diGMP; CAI-1; 12-Methyltetradecanoic acid; cis-11-Methyl-2-dodecenoic acid; AIP-1; CSP; AIP-2; AIP-3; AIP-4; AgrD1 peptide

[Related pathways]
  Oxidative phosphorylation; Peptidoglycan biosynthesis; Nitrogen metabolism; Bacterial secretion system
